AGORA2 Enterococcus faecalis TX1341: Flavonoid, isoflavonoid, and polyphenol metabolism
Organism: Enterococcus faecalis TX1341
17 reactions and 17 genes.

- S-Adenosyl-L-methionine + zymosterol ⇌ S-Adenosyl-L-homocysteine + Fecosterol + H+ in the cytosol. S-Adenosyl-L-methionine:zymosterol C-methyltransferase, encoded by WP_002357569.1 or HMPREF9517_RS05815.
- S-Adenosyl-L-methionine + Cycloartenol ⇌ 24-Methylenecycloartanol + S-Adenosyl-L-homocysteine + H+ in the cytosol. S-Adenosyl-L-methionine: Cycloartenol Methyltransferase, encoded by HMPREF9517_RS05815 or WP_002357569.1.
- S-Adenosyl-L-methionine + Apigenin ⇌ Acacetin + S-Adenosyl-L-homocysteine + H+ in the cytosol. S-Adenosyl-L-methionine:5,7,4-trihydroxyflavone 4-O-methyltransferase, encoded by HMPREF9517_RS09460 or WP_002389616.1.
- Deoxylimonate + H2O ⇌ Deoxylimononic acid D-ring-lactone + H+ in the cytosol. Deoxylimonate A-ring-lactonohydrolase, encoded by HMPREF9517_RS09195.
- Caffeoyl-CoA + Pelargonidin 3,5-di-beta-D-glucoside ⇌ CoA + H+ + Pelargonidin 3-glucoside 5-caffeoylglucoside in the cytosol. hydroxycinnamoyl-CoA:anthocyanidin 3,5-diglucoside 5-O-glucoside-6-O-hydroxycinnamoyltransferase, encoded by HMPREF9517_RS09010.
- Caffeoyl-CoA + Delphinidin 3,5-diglucoside ⇌ CoA + Delphinidin 3-glucoside 5-caffoyl-glucoside + H+ in the cytosol. hydroxycinnamoyl-CoA:anthocyanidin 3,5-diglucoside 5-O-glucoside-6-O-hydroxycinnamoyltransferase, encoded by HMPREF9517_RS09010.
- 4-coumaroyl-CoA(4-) + Pelargonidin 3,5-di-beta-D-glucoside ⇌ Pelargonidin 3-O-beta-D-glucoside 5-O-(6-coumaroyl-beta-D-glucoside) + CoA in the cytosol. hydroxycinnamoyl-CoA:anthocyanidin 3,5-diglucoside 5-O-glucoside-6-O-hydroxycinnamoyltransferase, encoded by HMPREF9517_RS09010.
- 4-coumaroyl-CoA(4-) + Delphinidin 3,5-diglucoside ⇌ Delphinidin 3-O-beta-D-glucoside 5-O-(6-coumaroyl-beta-D-glucoside) + CoA in the cytosol. hydroxycinnamoyl-CoA:anthocyanidin 3,5-diglucoside 5-O-glucoside-6-O-hydroxycinnamoyltransferase, encoded by HMPREF9517_RS09010.
- Caffeoyl-CoA + Cyanin ⇌ Cyanidin 3-glucoside 5-caffeoylglucoside + CoA + H+ in the cytosol. hydroxycinnamoyl-CoA:anthocyanidin 3,5-diglucoside 5-O-glucoside-6-O-hydroxycinnamoyltransferase, encoded by HMPREF9517_RS09010.
- 4-coumaroyl-CoA(4-) + Cyanin ⇌ Cyanidin 3-O-beta-D-glucoside 5-O-(6-coumaroyl-beta-D-glucoside) + CoA in the cytosol. hydroxycinnamoyl-CoA:anthocyanidin 3,5-diglucoside 5-O-glucoside-6-O-hydroxycinnamoyltransferase, encoded by HMPREF9517_RS09010.
- NAD+ + (R)-Mandelate ⇌ Benzoylformate + H+ + NADH in the cytosol. (R)-mandelate:NAD+ 2-oxidoreductase, encoded by HMPREF9517_RS17325 or WP_002360553.1.
- H2O + NAD+ + (R)-(+)-Citronellal ⇌ Citronellate + 2 H+ + NADH in the cytosol. (R)-(+)-Citronellal:NAD+ Oxidoreductase, encoded by WP_002360553.1 or HMPREF9517_RS17325.
- H2O + NAD+ + (S)-3,7-Dimethyloct-6-enal ⇌ Citronellate + 2 H+ + NADH in the cytosol. (S)-(-)-Citronellal:NAD+ Oxidoreductase, encoded by WP_002360553.1 or HMPREF9517_RS17325.
- NADP+ + Thiomorpholine 3-carboxylate ⇌ 3,4-Dehydrothiomorpholine-3-carboxylate + H+ + NADPH in the cytosol. thiomorpholine-3-carboxylate:NADP+ 5,6-oxidoreductase, encoded by WP_002360528.1 or WP_002357432.1.
- NAD+ + Thiomorpholine 3-carboxylate ⇌ 3,4-Dehydrothiomorpholine-3-carboxylate + H+ + NADH in the cytosol. thiomorpholine-3-carboxylate:NAD+ 5,6-oxidoreductase, encoded by WP_002360528.1 or WP_002357432.1.
- Violaxanthin ⇌ Neoxanthin in the cytosol. violaxanthin-neoxanthin isomerase (epoxide-opening), encoded by WP_002359733.1 or HMPREF9517_RS09420 or WP_025188303.1 or WP_002359138.1 or WP_002365042.1 or WP_002380883.1 or WP_002358330.1.
- 9-cis-Neoxanthin ⇌ 9-cis-Violaxanthin in the cytosol. violaxanthin-neoxanthin isomerase (epoxide-opening), encoded by WP_002380883.1 or WP_002358330.1 or WP_002359733.1 or WP_025188303.1 or HMPREF9517_RS09420 or WP_002359138.1 or WP_002365042.1.